Vitamin A metabolism in Klebsiella pneumoniae subsp pneumoniae KPNIH11
Subsystem of AGORA2 Klebsiella pneumoniae subsp pneumoniae KPNIH11, a genome-scale metabolic model of Klebsiella pneumoniae subsp pneumoniae KPNIH11, version 2.01. It holds 6 reactions and 20 genes.
Reactions are grouped by the subsystem they have in other AGORA2 strains.

1. Retinol Dehydrogenase (All-Trans) (RDH1), EC 1.1.1.1, 1.1.1.105
   NAD+ + All-trans-Retinol ⇌ H+ + NADH + All-trans-Retinal  (cytoplasm)
   Genes: KPNIH11_RS02940 or WP_002901258.1 or WP_002886990.1 or WP_002901714.1 or WP_004151585.1 or KPNIH11_RS0128800 or KPNIH11_RS15000 or WP_002904422.1 or KPNIH11_RS07790 or KPNIH11_RS18090 or KPNIH11_RS13920 or WP_004151427.1 or KPNIH11_RS16070 or WP_004151164.1

2. Retinal Dehydrogenase (RADH), EC 1.2.1.36
   H2O + NAD+ + All-trans-Retinal → 2 H+ + NADH + all-trans-retinoate  (cytoplasm)
   Genes: KPNIH11_RS16600 or WP_004151587.1

3. Retinol Isomerase (11-Cis) (RETI1), EC 5.2.1.7
   All-trans-Retinol ⇌ 11-cis-retinol  (cytoplasm)
   Genes: WP_002922909.1

4. Long-Chain-Alcohol O-Fatty-Acyltransferase (HMR_6671), EC 2.3.1.75, 2.3.1.76, 2.3.1.135
   Palmitoyl-CoA (n-C16:0CoA) + 11-cis-retinol ⇌ 11-Cis-Retinyl-Palmitate + CoA  (cytoplasm)
   Genes: KPNIH11_RS26625 or WP_002913722.1 or WP_002913196.1

5. Acyl-CoA:retinol O-acyltransferase (RTNLAT)
   Acyl coenzyme A + All-trans-Retinol ⇌ Retinyl Ester + CoA + H+  (cytoplasm)
   Genes: WP_002913722.1 or KPNIH11_RS26625 or WP_002913196.1

6. retinal:NAD+ oxidoreductase (RTNLOR)
   9-cis-Retinal + H2O + NAD+ ⇌ 9-cis-retinoate + 2 H+ + NADH  (cytoplasm)
   Genes: KPNIH11_RS16600 or WP_004151587.1

Genes: KPNIH11_RS26625, WP_002913722.1, WP_002913196.1, KPNIH11_RS16600, WP_004151587.1, KPNIH11_RS02940, WP_002901258.1, WP_002886990.1, WP_002901714.1, WP_004151585.1, KPNIH11_RS0128800, KPNIH11_RS15000, WP_002904422.1, KPNIH11_RS07790, KPNIH11_RS18090, KPNIH11_RS13920, WP_004151427.1, KPNIH11_RS16070, WP_004151164.1, WP_002922909.1